Murein Recycling in Brachybacterium paraconglomeratum LC44
Subsystem of EMBL GEMs Brachybacterium paraconglomeratum LC44, a genome-scale metabolic model of Brachybacterium paraconglomeratum LC44. It holds 21 reactions and 6 genes.
The model file names no subsystems; reactions are grouped by the subsystem or pathway that their identifiers have in BiGG, VMH, KEGG or MetaCyc, so a group may be only a fragment of its pathway.

1. Murein D,D-endopeptidase (murein5px4p) (periplasm) (MDDEP3pp)
   H2O + Two disacharide linked murein units, pentapeptide crosslinked tetrapeptide (A2pm->D-ala) (middle of chain) -> Two linked disacharide pentapeptide and tetrapeptide murein units (uncrosslinked, middle of chain)  (periplasm)
   Genes: WP_010551036.1

2. Murein D,D-endopeptidase (murein4px4px4p) (periplasm) (MDDEP4pp)
   H2O + Three disacharide linked murein units (tetrapeptide crosslinked tetrapeptide (A2pm->D-ala) & tetrapeptide corsslinked tetrapeptide (A2pm->D-ala)) (middle of chain) -> Three disacharide linked murein units (tetrapeptide crosslinked tetrapeptide (A2pm->D-ala), one uncrosslinked tetrapaptide) (middle of chain)  (periplasm)
   Genes: WP_010551036.1

3. Murein lytic transglycosylase (murein4px4p4p) (periplasm) (MLTGY4pp)
   Three disacharide linked murein units (tetrapeptide crosslinked tetrapeptide (A2pm->D-ala), one uncrosslinked tetrapaptide) (middle of chain) -> N-Acetyl-D-glucosamine(anhydrous)N-Acetylmuramyl-tetrapeptide + Two disacharide linked murein units, tetrapeptide corsslinked tetrapeptide (A2pm->D-ala) (middle of chain)  (periplasm)

4. GlcNAc-anhMurNAc tetrapeptide transport in via proton symport (periplasm) (AGM4Pt2pp)
   N-Acetyl-D-glucosamine(anhydrous)N-Acetylmuramyl-tetrapeptide [periplasm] + H+ [periplasm] -> N-Acetyl-D-glucosamine(anhydrous)N-Acetylmuramyl-tetrapeptide [cytosol] + H+ [cytosol]

5. N-Acetyl-D-glucosamine(anhydrous)N-Acetylmuramyl-tetrapeptide amidase (AGM4PA)
   N-Acetyl-D-glucosamine(anhydrous)N-Acetylmuramyl-tetrapeptide + H2O -> L-alanine-D-glutamate-meso-2,6-diaminoheptanedioate-D-alanine + N-Acetyl-D-glucosamine(anhydrous)N-Acetylmuramic acid  (cytosol)
   Genes: WP_010549455.1

6. Tetrapeptide L,D-carboxypeptidase (4PCP)
   L-alanine-D-glutamate-meso-2,6-diaminoheptanedioate-D-alanine + H2O -> L-alanine-D-glutamate-meso-2,6-diaminoheptanedioate + D-Alanine  (cytosol)

7. UDP-N-acetylmuramate:L-alanyl-gamma-D-glutamyl-meso-diaminopimelate ligase (UM3PL)
   L-alanine-D-glutamate-meso-2,6-diaminoheptanedioate + ATP + UDP-N-acetylmuramate -> ADP + H+ + Phosphate + UDP-N-acetylmuramoyl-L-alanyl-D-gamma-glutamyl-meso-2,6-diaminopimelate  (cytosol)

8. N-Acetyl-D-glucosamine(anhydrous)N-Acetylmuramyl beta -1,4-N-acetylglucosaminidase (AGMH)
   N-Acetyl-D-glucosamine(anhydrous)N-Acetylmuramic acid + H2O -> N-Acetyl-D-glucosamine + 1,6-anhydrous-N-Acetylmuramate  (cytosol)
   Genes: WP_010550568.1

9. N-acetylglucosamine kinase (ACGAMK), EC 2.7.1.59
   N-Acetyl-D-glucosamine + ATP -> N-Acetyl-D-glucosamine 6-phosphate + ADP + H+  (cytosol)

10. 1,6-anhydrous-N-Acetylmuramate kinase (ANHMK)
   1,6-anhydrous-N-Acetylmuramate + ATP + H2O -> N-acetylmuramate 6-phosphate + ADP + H+  (cytosol)
   Genes: WP_010550567.1

11. N-Acetyl-D-glucosamine(anhydrous)N-Acetylmuramyl-tetrapeptide L,D-carboxypeptidase (AGM4PCP)
   N-Acetyl-D-glucosamine(anhydrous)N-Acetylmuramyl-tetrapeptide + H2O -> D-Alanine + N-Acetyl-D-glucosamine(anhydrous)N-Acetylmuramyl-tripeptide  (cytosol)

12. N-Acetyl-D-glucosamine(anhydrous)N-Acetylmuramyl-tripeptide amidase (AGM3PA)
   N-Acetyl-D-glucosamine(anhydrous)N-Acetylmuramyl-tripeptide + H2O -> L-alanine-D-glutamate-meso-2,6-diaminoheptanedioate + N-Acetyl-D-glucosamine(anhydrous)N-Acetylmuramic acid  (cytosol)
   Genes: WP_010549455.1

13. N-Acetyl-D-glucosamine(anhydrous)N-Acetylmuramyl-tripeptide beta -1,4-N-acetylglucosaminidase (AGM3PH)
   N-Acetyl-D-glucosamine(anhydrous)N-Acetylmuramyl-tripeptide + H2O -> N-Acetyl-D-glucosamine + 1,6-anhydrous-N-Acetylmuramyl-tripeptide  (cytosol)
   Genes: WP_010550568.1

14. Anhydrous-N-Acetylmuramyl-tripeptide amidase (AM3PA)
   1,6-anhydrous-N-Acetylmuramyl-tripeptide + H2O -> L-alanine-D-glutamate-meso-2,6-diaminoheptanedioate + 1,6-anhydrous-N-Acetylmuramate  (cytosol)
   Genes: WP_010549455.1

15. N-Acetyl-D-glucosamine(anhydrous)N-Acetylmuramyl-tetrapeptide beta -1,4-N-acetylglucosaminidase (AGM4PH)
   N-Acetyl-D-glucosamine(anhydrous)N-Acetylmuramyl-tetrapeptide + H2O -> N-Acetyl-D-glucosamine + 1,6-anhydrous-N-Acetylmuramyl-tetrapeptide  (cytosol)
   Genes: WP_010550568.1

16. Anhydrous-N-Acetylmuramyl-tetrapeptide amidase (AM4PA)
   1,6-anhydrous-N-Acetylmuramyl-tetrapeptide + H2O -> L-alanine-D-glutamate-meso-2,6-diaminoheptanedioate-D-alanine + 1,6-anhydrous-N-Acetylmuramate  (cytosol)
   Genes: WP_010549455.1

17. Murein D,D-endopeptidase (murein4px4p) (periplasm) (MDDEP1pp)
   H2O + Two disacharide linked murein units, tetrapeptide corsslinked tetrapeptide (A2pm->D-ala) (middle of chain) -> Two linked disacharide tetrapeptide murein units (uncrosslinked, middle of chain)  (periplasm)
   Genes: WP_010551036.1

18. Murein lytic transglycosylase (murein4p4p) (periplasm) (MLTGY1pp)
   Two linked disacharide tetrapeptide murein units (uncrosslinked, middle of chain) -> 2 N-Acetyl-D-glucosamine(anhydrous)N-Acetylmuramyl-tetrapeptide  (periplasm)

19. Murein L,D-endopeptidase (murein5px3p) (periplasm) (MLDEP2pp)
   H2O + Two disacharide linked murein units, pentapeptide corsslinked tripeptide (A2pm->A2pm) (middle of chain) -> Two linked disacharide pentapeptide and tripeptide murein units (uncrosslinked, middle of chain)  (periplasm)
   Genes: WP_010549614.1 or WP_010551382.1

20. Murein lytic transglycosylase (murein4p3p) (periplasm) (MLTGY2pp)
   Two linked disacharide tetrapeptide and tripeptide murein units (uncrosslinked, middle of chain) -> N-Acetyl-D-glucosamine(anhydrous)N-Acetylmuramyl-tripeptide + N-Acetyl-D-glucosamine(anhydrous)N-Acetylmuramyl-tetrapeptide  (periplasm)

21. GlcNAc-anhMurNAc tripeptide transport in via proton symport (periplasm) (AGM3Pt2pp)
   N-Acetyl-D-glucosamine(anhydrous)N-Acetylmuramyl-tripeptide [periplasm] + H+ [periplasm] -> N-Acetyl-D-glucosamine(anhydrous)N-Acetylmuramyl-tripeptide [cytosol] + H+ [cytosol]

Genes: WP_010549455.1, WP_010550568.1, WP_010550567.1, WP_010551036.1, WP_010549614.1, WP_010551382.1